Nostoc-punctiforme (paromita98/RECONSTRUCTION-OF-GENOME-SCALE-METABOLIC-MODEL): (5Z)-dodecenoate biosynthesis I
Organism: Nostoc punctiforme
57 reactions and 9 genes.

1. Dodecanoyl-[acyl-carrier protein]:malonyl-CoA C-acyltransferase(decarboxylating, oxoacyl- and enoyl-reducing) (rxn05324_c0), EC 2.3.1.86
   H+ + NADH + (2E)-Dodecenoyl-[acp] => NAD + Dodecanoyl-ACP  (cytosol)
   Genes: NC_010628_1_2510879_2509419 or NC_010628_1_6814523_6813759 or NC_010628_1_7824676_7826193

2. dodecanoyl-[acyl-carrier-protein]:malonyl-[acyl-carrier-protein] C-acyltransferase (decarboxylating) (rxn05345_c0), EC 2.3.1.179, 2.3.1.41
   H+ + Dodecanoyl-ACP + Malonyl-acyl-carrierprotein- => CO2 + 3-oxotetradecanoyl-acp + ACP  (cytosol)
   Genes: NC_010628_1_144426_145388 or NC_010628_1_2510879_2509419 or NC_010628_1_2513882_2512920 or NC_010628_1_2515293_2514070 or NC_010628_1_4586763_4587887 or NC_010628_1_5668070_5666844 or NC_010628_1_7824676_7826193

3. (3R)-3-Hydroxytetradecanoyl-[acyl-carrier-protein]:NADP+ oxidoreductase (rxn05342_c0), EC 2.3.1.86
   NADP + HMA <=> H+ + NADPH + 3-oxotetradecanoyl-acp  (cytosol)
   Genes: NC_010628_1_2510879_2509419 or NC_010628_1_2895651_2896391 or NC_010628_1_7824676_7826193

4. (3R)-3-Hydroxybutanoyl-[acyl-carrier-protein] hydro-lyase (rxn05329_c0), EC 4.2.1.59, 4.2.1.58, 4.2.1.60, 4.2.1.61
   (R)-3-Hydroxybutanoyl-[acyl-carrier protein] => H2O + But-2-enoyl-[acyl-carrier protein]  (cytosol)

5. Butyryl-[acyl-carrier protein]:malonyl-CoA C-acyltransferase(decarboxylating, oxoacyl- and enoyl-reducing) (rxn05322_c0), EC 2.3.1.86
   H+ + NADH + But-2-enoyl-[acyl-carrier protein] => NAD + Butyryl-ACP  (cytosol)
   Genes: NC_010628_1_2510879_2509419 or NC_010628_1_6814523_6813759 or NC_010628_1_7824676_7826193

6. butyryl-[acyl-carrier protein]:malonyl-[acyl-carrier-protein] C-acyltransferase (decarboxylating) (rxn05346_c0), EC 2.3.1.179, 2.3.1.41
   H+ + Butyryl-ACP + Malonyl-acyl-carrierprotein- => CO2 + 3-Oxohexanoyl-[acp] + ACP  (cytosol)
   Genes: NC_010628_1_144426_145388 or NC_010628_1_2510879_2509419 or NC_010628_1_2513882_2512920 or NC_010628_1_2515293_2514070 or NC_010628_1_4586763_4587887 or NC_010628_1_5668070_5666844 or NC_010628_1_7824676_7826193

7. (3R)-3-Hydroxyhexanoyl-[acyl-carrier-protein]:NADP+ oxidoreductase (rxn05337_c0), EC 2.3.1.86
   NADP + D-3-Hydroxyhexanoyl-[acp] <=> H+ + NADPH + 3-Oxohexanoyl-[acp]  (cytosol)
   Genes: NC_010628_1_2510879_2509419 or NC_010628_1_2895651_2896391 or NC_010628_1_7824676_7826193

8. 3-hydroxyacyl-[acyl-carrier-protein] dehydratase (n-C4:0) (rxn07981_c0), EC 4.2.1.59, 4.2.1.58, 4.2.1.60, 4.2.1.61
   (R)-3-Hydroxyacyl-[acyl-carrier protein] <=> H2O + But-2-enoyl-[acyl-carrier protein]  (cytosol)

9. (3R)-3-Hydroxybutanoyl-[acyl-carrier-protein] hydro-lyase (rxn05330_c0), EC 2.3.1.86
   D-3-Hydroxyhexanoyl-[acp] <=> H2O + (2E)-Hexenoyl-[acp]  (cytosol)
   Genes: NC_010628_1_2510879_2509419 or NC_010628_1_7824676_7826193

10. Hexanoyl-[acyl-carrier protein]:malonyl-CoA C-acyltransferase(decarboxylating, oxoacyl- and enoyl-reducing) (rxn05326_c0), EC 2.3.1.86
   H+ + NADH + (2E)-Hexenoyl-[acp] => NAD + Hexanoyl-ACP  (cytosol)
   Genes: NC_010628_1_2510879_2509419 or NC_010628_1_6814523_6813759 or NC_010628_1_7824676_7826193

11. hexanoyl-[acyl-carrier protein]:malonyl-[acyl-carrier-protein] C-acyltransferase (decarboxylating) (rxn05350_c0), EC 2.3.1.179, 2.3.1.41
   H+ + Hexanoyl-ACP + Malonyl-acyl-carrierprotein- => CO2 + 3-oxooctanoyl-acp + ACP  (cytosol)
   Genes: NC_010628_1_144426_145388 or NC_010628_1_2510879_2509419 or NC_010628_1_2513882_2512920 or NC_010628_1_2515293_2514070 or NC_010628_1_4586763_4587887 or NC_010628_1_5668070_5666844 or NC_010628_1_7824676_7826193

12. (3R)-3-Hydroxyoctanoyl-[acyl-carrier-protein]:NADP+ oxidoreductase (rxn05341_c0), EC 2.3.1.86
   NADP + (R)-3-Hydroxyoctanoyl-[acyl-carrier protein] <=> H+ + NADPH + 3-oxooctanoyl-acp  (cytosol)
   Genes: NC_010628_1_2510879_2509419 or NC_010628_1_2895651_2896391 or NC_010628_1_7824676_7826193

13. (3R)-3-Hydroxypalmitoyl-[acyl-carrier-protein] hydro-lyase (rxn05332_c0), EC 2.3.1.86
   R-3-hydroxypalmitoyl-acyl-carrierprotein- <=> H2O + (2E)-Hexadecenoyl-[acp]  (cytosol)
   Genes: NC_010628_1_2510879_2509419 or NC_010628_1_7824676_7826193

14. Hexadecanoyl-[acyl-carrier protein]:malonyl-CoA C-acyltransferase(decarboxylating, oxoacyl- and enoyl-reducing) (rxn05328_c0), EC 2.3.1.86
   H+ + NADH + (2E)-Hexadecenoyl-[acp] => NAD + hexadecanoyl-acp  (cytosol)
   Genes: NC_010628_1_2510879_2509419 or NC_010628_1_6814523_6813759 or NC_010628_1_7824676_7826193

15. trans hexadecenoyl-[acp] reductase (rxn08392_c0), EC 1.3.1.9
   H+ + NADH + (2E)-Hexadecenoyl-[acp] => NAD + Palmitoyl-ACP  (cytosol)
   Genes: NC_010628_1_6814523_6813759

16. 3-oxoacyl-[acyl-carrier-protein] synthase (n-C18:0) (rxn08001_c0), EC 2.3.1.179, 2.3.1.41
   H+ + Malonyl-acyl-carrierprotein- + Palmitoyl-ACP => CO2 + ACP + 3-Oxooctadecanoyl-[acyl-carrier protein]  (cytosol)
   Genes: NC_010628_1_2515293_2514070 or NC_010628_1_4586763_4587887 or NC_010628_1_5668070_5666844

17. 3-oxoacyl-[acyl-carrier-protein] reductase (n-C18:0) (rxn07992_c0), EC 1.1.1.100
   H+ + NADPH + 3-Oxooctadecanoyl-[acyl-carrier protein] <=> NADP + R-3-Hydroxyoctadecanoyl-acyl-carrierprotein-  (cytosol)
   Genes: NC_010628_1_2895651_2896391

18. 3-hydroxyacyl-[acyl-carrier-protein] dehydratase (n-C18:0) (rxn07979_c0), EC 4.2.1.59, 4.2.1.58, 4.2.1.60, 4.2.1.61
   R-3-Hydroxyoctadecanoyl-acyl-carrierprotein- => H2O + trans-octadec-2-enoyl-[acyl-carrier protein]  (cytosol)

19. (3R)-3-Hydroxybutanoyl-[acyl-carrier-protein] hydro-lyase (rxn05334_c0), EC 2.3.1.86
   (R)-3-Hydroxyoctanoyl-[acyl-carrier protein] => H2O + (2E)-Octenoyl-[acp]  (cytosol)
   Genes: NC_010628_1_2510879_2509419 or NC_010628_1_7824676_7826193

20. Octanoyl-[acyl-carrier protein]:malonyl-CoA C-acyltransferase(decarboxylating, oxoacyl- and enoyl-reducing) (rxn05325_c0), EC 2.3.1.86
   H+ + NADH + (2E)-Octenoyl-[acp] => NAD + Octanoyl-ACP  (cytosol)
   Genes: NC_010628_1_2510879_2509419 or NC_010628_1_6814523_6813759 or NC_010628_1_7824676_7826193

21. Octanoyl-[acyl-carrier protein]:malonyl-[acyl-carrier-protein] C-acyltransferase (decarboxylating) (rxn05343_c0), EC 2.3.1.179, 2.3.1.41
   H+ + Octanoyl-ACP + Malonyl-acyl-carrierprotein- => CO2 + 3-oxodecanoyl-acp + ACP  (cytosol)
   Genes: NC_010628_1_144426_145388 or NC_010628_1_2510879_2509419 or NC_010628_1_2513882_2512920 or NC_010628_1_2515293_2514070 or NC_010628_1_4586763_4587887 or NC_010628_1_5668070_5666844 or NC_010628_1_7824676_7826193

22. (3R)-3-Hydroxydecanoyl-[acyl-carrier-protein]:NADP+ oxidoreductase (rxn05338_c0), EC 2.3.1.86
   H+ + NADPH + 3-oxodecanoyl-acp => NADP + (R)-3-Hydroxydecanoyl-[acyl-carrier protein]  (cytosol)
   Genes: NC_010628_1_2510879_2509419 or NC_010628_1_2895651_2896391 or NC_010628_1_7824676_7826193

23. (3R)-3-Hydroxybutanoyl-[acyl-carrier-protein] hydro-lyase (rxn05333_c0), EC 2.3.1.86
   (R)-3-Hydroxydecanoyl-[acyl-carrier protein] <=> H2O + (2E)-Decenoyl-[acp]  (cytosol)
   Genes: NC_010628_1_2510879_2509419 or NC_010628_1_7824676_7826193

24. Decanoyl-[acyl-carrier protein]:malonyl-CoA C-acyltransferase(decarboxylating, oxoacyl- and enoyl-reducing) (rxn05327_c0), EC 2.3.1.86
   H+ + NADH + (2E)-Decenoyl-[acp] => NAD + Decanoyl-ACP  (cytosol)
   Genes: NC_010628_1_2510879_2509419 or NC_010628_1_6814523_6813759 or NC_010628_1_7824676_7826193

25. Decanoyl-[acyl-carrier protein]:malonyl-[acyl-carrier-protein] C-acyltransferase (decarboxylating) (rxn05348_c0), EC 2.3.1.179, 2.3.1.41
   H+ + Decanoyl-ACP + Malonyl-acyl-carrierprotein- => CO2 + 3-oxododecanoyl-acp + ACP  (cytosol)
   Genes: NC_010628_1_144426_145388 or NC_010628_1_2510879_2509419 or NC_010628_1_2513882_2512920 or NC_010628_1_2515293_2514070 or NC_010628_1_4586763_4587887 or NC_010628_1_5668070_5666844 or NC_010628_1_7824676_7826193

26. (3R)-3-Hydroxydodecanoyl-[acyl-carrier-protein]:NADP+ oxidoreductase (rxn05340_c0), EC 2.3.1.86
   NADP + D-3-Hydroxydodecanoyl-[acp] <=> H+ + NADPH + 3-oxododecanoyl-acp  (cytosol)
   Genes: NC_010628_1_2510879_2509419 or NC_010628_1_2895651_2896391 or NC_010628_1_7824676_7826193

27. (3R)-3-Hydroxypalmitoyl-[acyl-carrier-protein] hydro-lyase (rxn05335_c0), EC 2.3.1.86
   HMA <=> H2O + (2E)-Tetradecenoyl-[acp]  (cytosol)
   Genes: NC_010628_1_2510879_2509419 or NC_010628_1_7824676_7826193

28. Tetradecanoyl-[acyl-carrier protein]:malonyl-CoA C-acyltransferase(decarboxylating, oxoacyl- and enoyl-reducing) (rxn05323_c0), EC 2.3.1.86
   H+ + NADH + (2E)-Tetradecenoyl-[acp] => NAD + Myristoyl-ACP  (cytosol)
   Genes: NC_010628_1_2510879_2509419 or NC_010628_1_6814523_6813759 or NC_010628_1_7824676_7826193

29. Tetradecanoyl-[acyl-carrier protein]:malonyl-[acyl-carrier-protein] C-acyltransferase (decarboxylating) (rxn05344_c0), EC 2.3.1.179, 2.3.1.41
   H+ + Myristoyl-ACP + Malonyl-acyl-carrierprotein- => CO2 + 3-oxohexadecanoyl-acp + ACP  (cytosol)
   Genes: NC_010628_1_144426_145388 or NC_010628_1_2510879_2509419 or NC_010628_1_2513882_2512920 or NC_010628_1_2515293_2514070 or NC_010628_1_4586763_4587887 or NC_010628_1_5668070_5666844 or NC_010628_1_7824676_7826193

30. (3R)-3-Hydroxypalmitoyl-[acyl-carrier-protein]:NADP+ oxidoreductase (rxn05336_c0), EC 2.3.1.86
   NADP + R-3-hydroxypalmitoyl-acyl-carrierprotein- <=> H+ + NADPH + 3-oxohexadecanoyl-acp  (cytosol)
   Genes: NC_010628_1_2510879_2509419 or NC_010628_1_2895651_2896391 or NC_010628_1_7824676_7826193

31. (3R)-3-Hydroxybutanoyl-[acyl-carrier protein]:NADP+ oxidoreductase (rxn05339_c0), EC 2.3.1.86
   NADP + (R)-3-Hydroxybutanoyl-[acyl-carrier protein] <=> H+ + NADPH + Acetoacetyl-ACP  (cytosol)
   Genes: NC_010628_1_2510879_2509419 or NC_010628_1_2895651_2896391 or NC_010628_1_7824676_7826193

32. acyl-[acyl-carrier-protein]:NAD+ oxidoreductase (rxn05994_c0), EC 1.3.1.9
   H+ + NADH + trans-2,3-Dehydroacyl-[acyl-carrier protein] => NAD + Acyl-[acyl-carrier protein]  (cytosol)
   Genes: NC_010628_1_6814523_6813759

33. (3R)-3-Hydroxypalmitoyl-[acyl-carrier protein] hydro-lyase (rxn06698_c0), EC 4.2.1.59, 4.2.1.58, 4.2.1.60, 4.2.1.61
   R-3-hydroxypalmitoyl-acyl-carrierprotein- <=> H2O + 2-Hexadecenoyl-[acyl-carrier protein]  (cytosol)

34. rxn07579 (rxn07579_c0), EC 1.3.1.9
   H+ + NADH + (2E)-Octadecenoyl-[acp] => NAD + Stearoyl-[acyl-carrier protein]  (cytosol)
   Genes: NC_010628_1_6814523_6813759

35. 3-oxoacyl-[acyl-carrier-protein] synthase (n-C12:1) (rxn07997_c0), EC 2.3.1.179, 2.3.1.41
   H+ + Malonyl-acyl-carrierprotein- + cis-dec-3-enoyl-[acyl-carrier protein] => CO2 + ACP + 3-oxo-cis-dodec-5-enoyl-[acyl-carrier protein]  (cytosol)
   Genes: NC_010628_1_2515293_2514070 or NC_010628_1_4586763_4587887 or NC_010628_1_5668070_5666844

36. 3-oxoacyl-[acyl-carrier-protein] reductase (n-C12:1) (rxn07987_c0), EC 1.1.1.100
   H+ + NADPH + 3-oxo-cis-dodec-5-enoyl-[acyl-carrier protein] <=> NADP + (R)-3-hydroxy-cis-dodec-5-enoyl-[acyl-carrier protein]  (cytosol)
   Genes: NC_010628_1_2895651_2896391

37. 3-hydroxyacyl-[acyl-carrier-protein] dehydratase (n-C12:1) (rxn07976_c0), EC 4.2.1.59, 4.2.1.58, 4.2.1.60, 4.2.1.61
   (R)-3-hydroxy-cis-dodec-5-enoyl-[acyl-carrier protein] => H2O + trans-3-cis-5-dodecenoyl-[acyl-carrier protein]  (cytosol)

38. enoyl-[acyl-carrier-protein] reductase (NADH) (n-C12:1) (rxn08386_c0), EC 1.3.1.9
   H+ + NADH + trans-3-cis-5-dodecenoyl-[acyl-carrier protein] <=> NAD + cis-dodec-5-enoyl-[acyl-carrier protein]  (cytosol)
   Genes: NC_010628_1_6814523_6813759

39. 3-oxoacyl-[acyl-carrier-protein] synthase (n-C14:1) (rxn07998_c0), EC 2.3.1.179, 2.3.1.41
   H+ + Malonyl-acyl-carrierprotein- + cis-dodec-5-enoyl-[acyl-carrier protein] => CO2 + ACP + 3-oxo-cis-myristol-7-eoyl-[acyl-carrier protein]  (cytosol)
   Genes: NC_010628_1_2515293_2514070 or NC_010628_1_4586763_4587887 or NC_010628_1_5668070_5666844

40. 3-oxoacyl-[acyl-carrier-protein] reductase (n-C14:1) (rxn07989_c0), EC 1.1.1.100
   H+ + NADPH + 3-oxo-cis-myristol-7-eoyl-[acyl-carrier protein] <=> NADP + (R)-3-hydroxy-cis-myristol-7-eoyl-[acyl-carrier protein]  (cytosol)
   Genes: NC_010628_1_2895651_2896391

41. 3-hydroxyacyl-[acyl-carrier-protein] dehydratase (n-C14:1) (rxn07977_c0), EC 4.2.1.59, 4.2.1.58, 4.2.1.60, 4.2.1.61
   (R)-3-hydroxy-cis-myristol-7-eoyl-[acyl-carrier protein] => H2O + trans-3-cis-7-myristoleoyl-[acyl-carrier protein]  (cytosol)

42. enoyl-[acyl-carrier-protein] reductase (NADH) (n-C14:1) (rxn08390_c0), EC 1.3.1.9
   H+ + NADH + trans-3-cis-7-myristoleoyl-[acyl-carrier protein] <=> NAD + Tetradecenoyl-ACP  (cytosol)
   Genes: NC_010628_1_6814523_6813759

43. 3-oxoacyl-[acyl-carrier-protein] synthase (n-C16:1) (rxn08000_c0), EC 2.3.1.179, 2.3.1.41
   H+ + Malonyl-acyl-carrierprotein- + Tetradecenoyl-ACP => CO2 + ACP + 3-oxo-cis-palm-9-eoyl-[acyl-carrier protein]  (cytosol)
   Genes: NC_010628_1_2515293_2514070 or NC_010628_1_4586763_4587887 or NC_010628_1_5668070_5666844

44. 3-oxoacyl-[acyl-carrier-protein] reductase (n-C16:1) (rxn07991_c0), EC 1.1.1.100
   H+ + NADPH + 3-oxo-cis-palm-9-eoyl-[acyl-carrier protein] <=> NADP + (R)-3-hydroxy-cis-palm-9-eoyl-[acyl-carrier protein]  (cytosol)
   Genes: NC_010628_1_2895651_2896391

45. 3-hydroxyacyl-[acyl-carrier-protein] dehydratase (n-C16:1) (rxn07978_c0), EC 4.2.1.59, 4.2.1.58, 4.2.1.60, 4.2.1.61
   (R)-3-hydroxy-cis-palm-9-eoyl-[acyl-carrier protein] => H2O + trans-3-cis-9-palmitoleoyl-[acyl-carrier protein]  (cytosol)

46. enoyl-[acyl-carrier-protein] reductase (NADH) (n-C16:1) (rxn08394_c0), EC 1.3.1.9
   H+ + NADH + trans-3-cis-9-palmitoleoyl-[acyl-carrier protein] <=> NAD + Hexadecenoyl-ACP  (cytosol)
   Genes: NC_010628_1_6814523_6813759

47. 3-oxoacyl-[acyl-carrier-protein] synthase (n-C18:1) (rxn08002_c0), EC 2.3.1.179, 2.3.1.41
   H+ + Malonyl-acyl-carrierprotein- + Hexadecenoyl-ACP => CO2 + ACP + 3-oxo-cis-vacc-11-enoyl-[acyl-carrier protein]  (cytosol)
   Genes: NC_010628_1_2515293_2514070 or NC_010628_1_4586763_4587887 or NC_010628_1_5668070_5666844

48. 3-oxoacyl-[acyl-carrier-protein] reductase (n-C18:1) (rxn07993_c0), EC 1.1.1.100
   H+ + NADPH + 3-oxo-cis-vacc-11-enoyl-[acyl-carrier protein] <=> NADP + (R)-3-hydroxy-cis-vacc-11-enoyl-[acyl-carrier protein]  (cytosol)
   Genes: NC_010628_1_2895651_2896391

49. 3-hydroxyacyl-[acyl-carrier-protein] dehydratase (n-C18:1) (rxn07980_c0), EC 4.2.1.59, 4.2.1.58, 4.2.1.60, 4.2.1.61
   (R)-3-hydroxy-cis-vacc-11-enoyl-[acyl-carrier protein] => H2O + trans-3-cis-11-vacceoyl-[acyl-carrier protein]  (cytosol)

50. enoyl-[acyl-carrier-protein] reductase (NADH) (n-C18:1) (rxn08398_c0), EC 1.3.1.9
   H+ + NADH + trans-3-cis-11-vacceoyl-[acyl-carrier protein] <=> NAD + Octadecenoyl-ACP  (cytosol)
   Genes: NC_010628_1_6814523_6813759

51. b-ketoacyl synthetase (Iso-C14:0) (rxn13667_c0), EC 2.3.1.179, 2.3.1.41
   12 H+ + 8 NADPH + 4 Malonyl-acyl-carrierprotein- + Iso-C6:0 ACP => 4 H2O + 4 CO2 + 8 NADP + 4 ACP + Iso-C14:0 ACP  (cytosol)
   Genes: NC_010628_1_2515293_2514070 or NC_010628_1_4586763_4587887 or NC_010628_1_5668070_5666844

52. b-ketoacyl synthetase (Iso-C15:0) (rxn13668_c0), EC 2.3.1.179, 2.3.1.41
   12 H+ + 8 NADPH + 4 Malonyl-acyl-carrierprotein- + Iso-C7:0 ACP => 4 H2O + 4 CO2 + 8 NADP + 4 ACP + iso-C15:0 ACP  (cytosol)
   Genes: NC_010628_1_2515293_2514070 or NC_010628_1_4586763_4587887 or NC_010628_1_5668070_5666844

53. b-ketoacyl synthetase (C15:0) (rxn13669_c0), EC 2.3.1.179, 2.3.1.41
   15 H+ + 10 NADPH + 5 Malonyl-acyl-carrierprotein- + Fatty Acid (n-C5:0 ACP) => 5 H2O + 5 CO2 + 10 NADP + 5 ACP + pentadecanoyl-ACP (n-C15:0ACP)  (cytosol)
   Genes: NC_010628_1_2515293_2514070 or NC_010628_1_4586763_4587887 or NC_010628_1_5668070_5666844

54. b-ketoacyl synthetase (Iso-C16:0) (rxn13671_c0), EC 2.3.1.179, 2.3.1.41
   15 H+ + 10 NADPH + 5 Malonyl-acyl-carrierprotein- + Iso-C6:0 ACP => 5 H2O + 5 CO2 + 10 NADP + 5 ACP + Iso-C16:0 ACP  (cytosol)
   Genes: NC_010628_1_2515293_2514070 or NC_010628_1_4586763_4587887 or NC_010628_1_5668070_5666844

55. b-ketoacyl synthetase (C17:0) (rxn13673_c0), EC 2.3.1.179, 2.3.1.41
   18 H+ + 12 NADPH + 6 Malonyl-acyl-carrierprotein- + Fatty Acid (n-C5:0 ACP) => 6 H2O + 6 CO2 + 12 NADP + 6 ACP + heptadecanoyl-ACP (n-C17:0ACP)  (cytosol)
   Genes: NC_010628_1_2515293_2514070 or NC_010628_1_4586763_4587887 or NC_010628_1_5668070_5666844

56. MALONYL-ACPDECARBOX-RXN (rxn27984_c0), EC 2.3.1.179, 2.3.1.41
   H+ + Malonyl-acyl-carrierprotein- => CO2 + Acetyl-ACP  (cytosol)
   Genes: NC_010628_1_2515293_2514070 or NC_010628_1_4586763_4587887 or NC_010628_1_5668070_5666844

57. Acyl-[acyl-carrier-protein]:malonyl-[acyl-carrier-protein] C-acyltransferase (decarboxylating) (rxn05347_c0), EC 2.3.1.179, 2.3.1.41
   H+ + Malonyl-acyl-carrierprotein- + Acetyl-ACP => CO2 + Acetoacetyl-ACP + ACP  (cytosol)
   Genes: NC_010628_1_144426_145388 or NC_010628_1_2510879_2509419 or NC_010628_1_2513882_2512920 or NC_010628_1_2515293_2514070 or NC_010628_1_4586763_4587887 or NC_010628_1_5668070_5666844 or NC_010628_1_7824676_7826193

Genes: NC_010628_1_2510879_2509419, NC_010628_1_6814523_6813759, NC_010628_1_7824676_7826193, NC_010628_1_2895651_2896391, NC_010628_1_144426_145388, NC_010628_1_2513882_2512920, NC_010628_1_2515293_2514070, NC_010628_1_4586763_4587887, NC_010628_1_5668070_5666844